AGORA2 Salmonella enterica subsp enterica serovar Senftenberg str SS209: Pyrimidine catabolism
Organism: Salmonella enterica subsp enterica serovar Senftenberg str SS209
16 reactions and 21 genes.

- 2-Deoxy-5-hydroxymethylcytidine-5-diphosphate + ATP <-> 2-Deoxy-5-hydroxymethylcytidine-5-triphosphate + ADP in the cytosol. ATP:2-deoxy-5-hydroxymethylcytidine-5-diphosphate phosphotransferase, encoded by WP_000963846.1.
- cytosine + H2O + H+ -> Ammonium + uracil in the cytosol. Cytosine Deaminase (EC 3.5.4.1), encoded by WP_001180669.1 or SS209_RS26555.
- phosphate + Uridine <-> alpha-D-Ribose 1-phosphate + uracil in the cytosol. Pyrimidine-Nucleoside Phosphorylase (Uracil) (EC 2.4.2.2, 2.4.2.3), encoded by SS209_RS07270 or WP_001182428.1 or WP_000045169.1.
- dCTP + 2 H2O -> dUMP + Ammonium + Diphosphate in the cytosol. dCTP aminohydrolase (dUMP-forming), encoded by WP_000553526.1 or SS209_RS10595.
- dUMP + H2O -> Deoxyuridine + phosphate in the cytosol. 5-Nucleotidase (dUMP) (EC 3.1.3.5, 3.1.3.89), encoded by (SS209_RS13815 or SS209_RS07085 or SS209_RS27370) or SS209_RS22265.
- 5,6-dihydrouracil + H2O -> N-carbamoyl-beta-alaninate + H+ in the cytosol. Dihydropyrimidinase (5, 6-Dihydrouracil) (EC 3.5.2.2), encoded by SS209_RS25130.
- 5,6-dihydrothymine + H2O -> 3-Ureidoisobutyrate + H+ in the cytosol. Dihydropyrimidinase (Dihydrothymine) (EC 3.5.2.2), encoded by SS209_RS25130.
- dUTP + H2O -> dUMP + H+ + Diphosphate in the cytosol. DUTP Diphosphatase (EC 3.6.1.-, 3.6.1.23, 3.6.1.9), encoded by (WP_000976078.1 or SS209_RS17755) or (WP_023181381.1 or SS209_RS12060 or WP_001281933.1).
- 5-Methylcytosine + H2O + H+ -> Ammonium + Thymine in the cytosol. 5-Methylcytosine aminohydrolase (EC 3.5.4.1), encoded by WP_001180669.1 or SS209_RS26555.
- phosphate + Thymidine <-> 2-Deoxy-D-ribose 1-phosphate + Thymine in the cytosol. Thymidine Phosphorylase (EC 2.4.2.2, 2.4.2.4), encoded by WP_000477838.1 or SS209_RS27050.
- H2O + UMP -> phosphate + Uridine in the cytosol. 5-Nucleotidase (UMP) (EC 3.1.3.5), encoded by SS209_RS13815 or SS209_RS07085 or SS209_RS27370.
- dCMP + H2O -> Deoxycytidine + phosphate in the cytosol. 5-Nucleotidase (dCMP) (EC 3.1.3.5, 3.1.3.89), encoded by SS209_RS27370 or SS209_RS07085 or SS209_RS13815.
- Deoxycytidine + H2O + H+ -> Deoxyuridine + Ammonium in the cytosol. Deoxycytidine Deaminase (EC 3.5.4.5), encoded by (SS209_RS10595 or WP_000553526.1) or SS209_RS13585.
- CMP + H2O -> Cytidine + phosphate in the cytosol. 5-Nucleotidase (CMP) (EC 3.1.3.5, 3.1.3.91), encoded by SS209_RS27370 or SS209_RS07085 or SS209_RS13815.
- Cytidine + H2O + H+ -> Ammonium + Uridine in the cytosol. Cytidine Deaminase (EC 3.5.4.5), encoded by (WP_000553526.1 or SS209_RS10595) or SS209_RS13585.
- dTMP + H2O -> phosphate + Thymidine in the cytosol. 5-Nucleotidase (dTMP) (EC 3.1.3.35, 3.1.3.5, 3.1.3.89), encoded by SS209_RS07085 or SS209_RS13815 or SS209_RS27370.